One subsystem of Model Exported from COBRA Toolbox (emilpaulitz/PCM), a genome-scale metabolic model of Arabidopsis thaliana: 5 reactions and 3 genes.

reaction | equation | compartment | EC | gene rule | PMID
amylase | H2O, water + Starch, X+5 glucose units -> Maltose + Starch, X+3 glucose units | chloroplast | 3.2.1.1, 3.2.1.2 | - | -
disproportionating enzyme | Maltose + Starch, X+1 glucose units -> Glucose + Starch, X+2 glucose units | chloroplast | 2.4.1.25 | LOC120013359 | -
disproportionating enzyme | Maltose + Starch, X+2 glucose units -> Glucose + Starch, X+3 glucose units | chloroplast | 2.4.1.25 | LOC120013359 | -
disproportionating enzyme | 2 Starch, X+3 glucose units -> Glucose + Starch, X+5 glucose units | chloroplast | 2.4.1.25 | LOC120013359 | -
(starch) phosphorylase | Orthophosphate + Starch, X+2 glucose units -> Glucose 1-phosphate + Starch, X+1 glucose units | chloroplast | 3.2.1.1, 2.4.1.1 | AMY3 [At1g69830] and lcl_NC_052233.1_prot_XP_038680271.1_753 | -

Genes: LOC120013359, AMY3, lcl_NC_052233.1_prot_XP_038680271.1_753

Subsystem: starch degradation